Lactobacillus rhamnosus strain Lrh8 (Tjmoutinho/Lactobacillus): Methane metabolism
Organism: Lacticaseibacillus rhamnosus
3 reactions and 6 genes.
The model file names no subsystems; reactions are grouped by the subsystem or pathway that their identifiers have in BiGG, VMH, KEGG or MetaCyc, so a group may be only a fragment of its pathway.

1. ATP:D-fructose-6-phosphate 1-phosphotransferase (rxn00545_c), EC 2.7.1.11
   ATP + D-fructose-6-phosphate ⇌ ADP + H+ + D-fructose-1,6-bisphosphate  (cytosol)
   Genes: 47715_._138_._peg_._755 or 47715_._138_._peg_._2213

2. D-Fructose-1,6-bisphosphate 1-phosphohydrolase (rxn00549_c), EC 3.1.3.11
   H2O + D-fructose-1,6-bisphosphate → Phosphate + D-fructose-6-phosphate  (cytosol)
   Genes: 47715_._138_._peg_._2443 or 47715_._138_._peg_._2212

3. D-fructose-1,6-bisphosphate D-glyceraldehyde-3-phosphate-lyase (glycerone-phosphate-forming) (rxn00786_c), EC 4.1.2.13
   D-fructose-1,6-bisphosphate ⇌ Glycerone-phosphate + Glyceraldehyde3-phosphate  (cytosol)
   Genes: 47715_._138_._peg_._1072 or 47715_._138_._peg_._1896